# Propanoate metabolism - Yersinia enterocolitica subsp. enterocolitica 8081 (serotype 0:8)
KEGG pathway yen00640
Organism: Yersinia enterocolitica subsp. enterocolitica 8081 (serotype 0:8) (Prokaryotes > Bacteria > Enterobacteria > Yersinia)
The steps and any description are KEGG's general ones. This genome's genes are matched to them by orthology.
Class: Metabolism > Carbohydrate metabolism

## Reactions
Propenoyl-CoA <=> 3-Hydroxypropionyl-CoA. 3-Hydroxypropionyl-CoA <=> Propenoyl-CoA + H2O (R03045, EC 4.2.1.17). Catalysed by 3-hydroxyacyl-CoA dehydrogenase / enoyl-CoA hydratase / 3-hydroxybutyryl-CoA epimerase: faoA (YE1277); 3-hydroxyacyl-CoA dehydrogenase / enoyl-CoA hydratase / 3-hydroxybutyryl-CoA epimerase / enoyl-CoA isomerase: fadB (YE0268).
3-Oxopropanoate => Acetyl-CoA. 3-Oxopropanoate + CoA + NAD+ <=> Acetyl-CoA + CO2 + NADH + H+ (R00705, EC 1.2.1.18, 1.2.1.27). Catalysed by malonate-semialdehyde dehydrogenase (acetylating) / methylmalonate-semialdehyde dehydrogenase: YE4031.
3-Oxopropanoate => Acetyl-CoA. 3-Oxopropanoate + CoA + NADP+ <=> Acetyl-CoA + CO2 + NADPH + H+ (R00706, EC 1.2.1.18). Catalysed by malonate-semialdehyde dehydrogenase (acetylating) / methylmalonate-semialdehyde dehydrogenase: YE4031.
(R)-Methylmalonyl-CoA <=> Succinyl-CoA (R00833, EC 5.4.99.2). Catalysed by methylmalonyl-CoA mutase: YE1895.
(Z)-But-2-ene-1,2,3-tricarboxylate <=> (2S,3R)-3-Hydroxybutane-1,2,3-tricarboxylate. (2S,3R)-3-Hydroxybutane-1,2,3-tricarboxylate <=> (Z)-But-2-ene-1,2,3-tricarboxylate + H2O (R04425, EC 4.2.1.99). Catalysed by aconitate hydratase 2 / 2-methylisocitrate dehydratase: acnB (YE0705); aconitate hydratase A / 2-methylisocitrate dehydratase: acnA (YE1964).
(2S,3R)-3-Hydroxybutane-1,2,3-tricarboxylate <=> Succinate. (2S,3R)-3-Hydroxybutane-1,2,3-tricarboxylate <=> Pyruvate + Succinate (R00409, EC 4.1.3.30). Catalysed by isocitrate/methylisocitrate lyase: aceA (YE3880).
Propanoyl-CoA <=> Propionyladenylate. Propionyladenylate + CoA <=> AMP + Propanoyl-CoA (R00926, EC 6.2.1.1). Catalysed by acetyl-CoA synthetase: acs (YE0309).
Propionyladenylate <=> Propanoate. ATP + Propanoate <=> Diphosphate + Propionyladenylate (R01354, EC 6.2.1.1). Catalysed by acetyl-CoA synthetase: acs.
Propanoyl phosphate <=> Propanoyl-CoA. Propanoyl-CoA + Orthophosphate <=> Propanoyl phosphate + CoA (R00921, EC 2.3.1.222, 2.3.1.8). Catalysed by phosphate acetyltransferase: pta (YE1333); phosphate propanoyltransferase: pduL (YE2737).
Propanoyl-CoA => Succinyl-CoA. Propanoyl-CoA + Succinate <=> Succinyl-CoA + Propanoate (R11773, EC 2.8.3.27). Catalysed by propionyl-CoA:succinyl-CoA transferase: YE1893.
2-Oxobutanoate <=> Propanoyl-CoA. 2-Oxobutanoate + CoA <=> Propanoyl-CoA + Formate (R06987, EC 2.3.1.54). Catalysed by formate C-acetyltransferase: tdcE (YE0339), pflB (YE1532).
Enzyme N6-(dihydrolipoyl)lysine => Enzyme N6-(lipoyl)lysine. Enzyme N6-(dihydrolipoyl)lysine + NAD+ <=> Enzyme N6-(lipoyl)lysine + NADH + H+ (R07618, EC 1.8.1.4). Catalysed by dihydrolipoyl dehydrogenase: YE0131, lpdA (YE0702).
Propanoate <=> Propanoyl phosphate. ATP + Propanoate <=> ADP + Propanoyl phosphate (R01353, EC 2.7.2.1, 2.7.2.15). Catalysed by acetate kinase: ackA (YE1334); propionate kinase: tdcD (YE0338); propionate kinase: pduW (YE2747).
Propenoyl-CoA => Propanoyl-CoA. Propanoyl-CoA + NADP+ <=> Propenoyl-CoA + NADPH + H+ (R00919, EC 1.3.1.-). Catalysed by acrylyl-CoA reductase (NADPH): yhdH (YE3807).
Acetyl-CoA => Malonyl-CoA. ATP + Acetyl-CoA + HCO3- <=> ADP + Orthophosphate + Malonyl-CoA (R00742, EC 6.4.1.2). Catalysed by acetyl-CoA carboxylase, biotin carboxylase subunit: accC (YE3812); acetyl-CoA carboxylase carboxyl transferase subunit alpha: accA (YE3268); acetyl-CoA carboxylase carboxyl transferase subunit beta: accD (YE1311); acetyl-CoA carboxylase biotin carboxyl carrier protein: accB (YE3811).
(S)-Methylmalonyl-CoA => Propanoyl-CoA. (S)-Methylmalonyl-CoA <=> Propanoyl-CoA + CO2 (R00923, EC 4.1.1.-). Catalysed by methylmalonyl-CoA decarboxylase: YE1894.
(S)-Methylmalonate semialdehyde => Propanoyl-CoA. (S)-Methylmalonate semialdehyde + CoA + NAD+ <=> Propanoyl-CoA + CO2 + NADH + H+ (R00935, EC 1.2.1.27). Catalysed by malonate-semialdehyde dehydrogenase (acetylating) / methylmalonate-semialdehyde dehydrogenase: YE4031.
Succinate <=> Succinyl-CoA. ATP + Succinate + CoA <=> ADP + Orthophosphate + Succinyl-CoA (R00405, EC 6.2.1.5). Catalysed by succinyl-CoA synthetase alpha subunit: sucD (YE2941); succinyl-CoA synthetase beta subunit: sucC (YE2942).
Glycerone phosphate => Methylglyoxal. Glycerone phosphate <=> Methylglyoxal + Orthophosphate (R01016, EC 4.2.3.3). Catalysed by methylglyoxal synthase: mgsA (YE1587).
Methylglyoxal => Hydroxyacetone. Methylglyoxal + NADPH + H+ <=> Hydroxyacetone + NADP+ (R02528, EC 1.1.1.-). Catalysed by NADP-dependent alcohol dehydrogenase: YE3651.
Hydroxyacetone => Propane-1,2-diol. Propane-1,2-diol + NAD+ <=> Hydroxyacetone + NADH + H+ (R10717, EC 1.1.1.6). Catalysed by glycerol dehydrogenase: gldA (YE0539).
(S)-Lactaldehyde <=> Methylglyoxal. (S)-Lactaldehyde + NAD+ <=> Methylglyoxal + NADH + H+ (R10715, EC 1.1.1.6). Catalysed by glycerol dehydrogenase: gldA.
Propane-1,2-diol => Propanal. Propane-1,2-diol <=> Propanal + H2O (R02376, EC 4.2.1.28). Catalysed by propanediol dehydratase large subunit: pduC (YE2730); propanediol dehydratase medium subunit: pduD (YE2731); propanediol dehydratase small subunit: pduE (YE2732).
Propanal => Propane-1-ol. Propane-1-ol + NAD+ <=> Propanal + NADH + H+ (R02377, EC 1.1.1.202). Catalysed by 1-propanol dehydrogenase: pduQ (YE2742).
Propanal => Propanoyl-CoA. Propanal + NAD+ + CoA <=> Propanoyl-CoA + NADH + H+ (R09097, EC 1.2.1.87). Catalysed by propionaldehyde dehydrogenase: pduP (YE2741).

## Compounds on the reference map, across all species
Acetyl-CoA; Oxaloacetate; Succinate; Thiamin diphosphate; Malonyl-CoA; Succinyl-CoA; beta-Alanine; Propanoyl-CoA; 2-Oxobutanoate; Glycerone phosphate; Propanoate; (S)-Lactate; 3-Oxopropanoate; (S)-Lactaldehyde; Propanal; Acrylic acid; Methylglyoxal; Propane-1,2-diol; (S)-Methylmalonyl-CoA; Propynoate; Lactoyl-CoA; Propenoyl-CoA; 3-Hydroxypropanoate; (R)-Methylmalonyl-CoA; Methylmalonate; 2-Methylcitrate; beta-Alanyl-CoA; Propanoyl phosphate; (Z)-But-2-ene-1,2,3-tricarboxylate; (2S,3R)-3-Hydroxybutane-1,2,3-tricarboxylate; Hydroxyacetone; 3-Hydroxypropionyl-CoA; Propane-1-ol; Propionyladenylate; 2-Hydroxybutanoic acid; 3-Oxopropionyl-CoA; (S)-Methylmalonate semialdehyde; Enzyme N6-(lipoyl)lysine; Enzyme N6-(dihydrolipoyl)lysine; 2-(alpha-Hydroxypropyl)thiamine diphosphate; Enzyme N6-(S-propyldihydrolipoyl)lysine; 2-Methyl-trans-aconitate

## Related pathways
Glycolysis / Gluconeogenesis; Citrate cycle (TCA cycle); Glycine, serine and threonine metabolism; Cysteine and methionine metabolism; Valine, leucine and isoleucine degradation; beta-Alanine metabolism; Pyruvate metabolism; C5-Branched dibasic acid metabolism; Pantothenate and CoA biosynthesis
